Exchange and demand reactions in Enterococcus mundtii
Subsystem of 53346.53 (emmamglass/Bacterial_Pathogens_GENRE_Database), a genome-scale metabolic model of Enterococcus mundtii. It holds 39 reactions.

Boundary reactions, extracellular, both ways: Mn2+; Dethiobiotin; TPP; 3MOP; K+; Fe2+; Co3+; Mg; L-Histidine; Nitrite; Na+; Ca2+; H+; Phosphate; mql7; L-Alanine; L-Arginine; L-Asparagine; L-Aspartate; L-Cysteine; L-Glutamine; L-Glutamate; Glycine; L-Isoleucine; L-Leucine; L-Lysine; L-Methionine; L-Phenylalanine; L-Proline; L-Serine; L-Threonine; L-Tryptophan; L-Tyrosine; L-Valine; D-Glucose; Co2+; Cl-; Histidine.

Boundary reactions, cytosol, leaves the system: Biomass.